Steroid biosynthesis - Brevundimonas sp. MF30-B
KEGG pathway brf00100
Organism: Brevundimonas sp. MF30-B (Prokaryotes > Bacteria > Alphaproteobacteria > Brevundimonas)
Derived from the reference map by orthology, which does not show that the pathway is active here.
Only part of this genome's gene assignments is listed here.
Class: Metabolism > Lipid metabolism

Reactions:
* Delta7-Avenasterol => 5-Dehydroavenasterol. Delta7-Avenasterol + 2 Ferrocytochrome b5 + Oxygen + 2 H+ <=> 5-Dehydroavenasterol + 2 Ferricytochrome b5 + 2 H2O (R07486, EC 1.14.19.20). Catalysed by Delta7-sterol 5-desaturase: E4M01_08515.
* Episterol => 5-Dehydroepisterol. Episterol + 2 Ferrocytochrome b5 + Oxygen + 2 H+ <=> 5-Dehydroepisterol + 2 Ferricytochrome b5 + 2 H2O (R07491, EC 1.14.19.20). Catalysed by Delta7-sterol 5-desaturase: E4M01_08515.
* Lathosterol => 7-Dehydrocholesterol. Lathosterol + 2 Ferrocytochrome b5 + Oxygen + 2 H+ <=> 7-Dehydrocholesterol + 2 Ferricytochrome b5 + 2 H2O (R07215, EC 1.14.19.20). Catalysed by Delta7-sterol 5-desaturase: E4M01_08515.
* Episterol => 5,7,24(28)-Ergostatrienol. Episterol + 2 Ferrocytochrome b5 + Oxygen + 2 H+ <=> 5,7,24(28)-Ergostatrienol + 2 Ferricytochrome b5 + 2 H2O (R07505). Catalysed by Delta7-sterol 5-desaturase: E4M01_08515.
